Pathway: Integrated stress response (ISR) signaling pathway - Aquimarina sp. TRL1
KEGG pathway aqr04156
Organism: Aquimarina sp. TRL1 (Prokaryotes > Bacteria > Bacteroidota > Aquimarina)
Derived from the reference map by orthology, which does not show that the pathway is active here.
Only part of this genome's gene assignments is listed here.
Class: Cellular Processes > Cell growth and death

Genes
  dnaK (HN014_20795): molecular chaperone DnaK [K04043]
  groL (HN014_04725): chaperonin GroEL [K04077; EC 5.6.1.7]
  htpG (HN014_12370): molecular chaperone HtpG [K04079]
